One subsystem of ecModel_batch (SysBioChalmers/EnzymeConstrained_humanModels), a genome-scale metabolic model of Homo sapiens: 1572 reactions and 132 genes (part 2 of 8).

234. (arm)
   arachidonate + H+ + NADPH + O2 -> pmet_HMR_0939  (cytosol)
   Genes: CYP3A43 or CYP2D6 or CYP3A5 or CYP2C18 or CYP2E1 or CYP2J2 or CYP19A1 or CYP1B1 or CYP2C9 or CYP2C8 or CYP1A1 or CYP1A2 or CYP4B1 or CYP2U1 or CYP3A4 or CYP3A7 or CYP2C19 or CYP2S1 or CYP4F11 or CYP4Z1 or CYP4F12 or CYP4X1 or CYP4F8 or CYP2B6 or CYP2F1 or CYP2A13 or CYP2A7 or CYP2A6 or ENSG00000272532 or ENSG00000275211 or ENSG00000280905 or CYP3A7-CYP3A51P or ENSG00000282966 or ENSG00000283284

235. (No1)
   2.1786e-05 prot_Q9HB55 [extracellular] + pmet_HMR_0939 [cytosol] -> 18-HETE [cytosol] + H2O [cytosol] + NADP+ [cytosol]
   Genes: CYP3A43

236. (No2)
   2.1786e-05 prot_P10635 [extracellular] + pmet_HMR_0939 [cytosol] -> 18-HETE [cytosol] + H2O [cytosol] + NADP+ [cytosol]
   Genes: CYP2D6

237. (No3)
   2.1786e-05 prot_P20815 [extracellular] + pmet_HMR_0939 [cytosol] -> 18-HETE [cytosol] + H2O [cytosol] + NADP+ [cytosol]
   Genes: CYP3A5

238. (No4)
   2.1786e-05 prot_P33260 [extracellular] + pmet_HMR_0939 [cytosol] -> 18-HETE [cytosol] + H2O [cytosol] + NADP+ [cytosol]
   Genes: CYP2C18

239. (No5)
   1.177e-05 prot_P05181 [extracellular] + pmet_HMR_0939 [cytosol] -> 18-HETE [cytosol] + H2O [cytosol] + NADP+ [cytosol]
   Genes: CYP2E1

240. (No6)
   2.1786e-05 prot_P51589 [extracellular] + pmet_HMR_0939 [cytosol] -> 18-HETE [cytosol] + H2O [cytosol] + NADP+ [cytosol]
   Genes: CYP2J2

241. (No7)
   5.3163e-06 prot_P11511 [extracellular] + pmet_HMR_0939 [cytosol] -> 18-HETE [cytosol] + H2O [cytosol] + NADP+ [cytosol]
   Genes: CYP19A1

242. (No8)
   2.1786e-05 prot_Q16678 [extracellular] + pmet_HMR_0939 [cytosol] -> 18-HETE [cytosol] + H2O [cytosol] + NADP+ [cytosol]
   Genes: CYP1B1

243. (No9)
   1.177e-05 prot_P11712 [extracellular] + pmet_HMR_0939 [cytosol] -> 18-HETE [cytosol] + H2O [cytosol] + NADP+ [cytosol]
   Genes: CYP2C9

244. (No10)
   2.1786e-05 prot_P10632 [extracellular] + pmet_HMR_0939 [cytosol] -> 18-HETE [cytosol] + H2O [cytosol] + NADP+ [cytosol]
   Genes: CYP2C8

245. (No11)
   2.1786e-05 prot_P04798 [extracellular] + pmet_HMR_0939 [cytosol] -> 18-HETE [cytosol] + H2O [cytosol] + NADP+ [cytosol]
   Genes: CYP1A1

246. (No12)
   2.1786e-05 prot_P05177 [extracellular] + pmet_HMR_0939 [cytosol] -> 18-HETE [cytosol] + H2O [cytosol] + NADP+ [cytosol]
   Genes: CYP1A2

247. (No13)
   2.1786e-05 prot_P13584 [extracellular] + pmet_HMR_0939 [cytosol] -> 18-HETE [cytosol] + H2O [cytosol] + NADP+ [cytosol]
   Genes: CYP4B1

248. (No14)
   2.1786e-05 prot_Q7Z449 [extracellular] + pmet_HMR_0939 [cytosol] -> 18-HETE [cytosol] + H2O [cytosol] + NADP+ [cytosol]
   Genes: CYP2U1

249. (No15)
   2.1786e-05 prot_P08684 [extracellular] + pmet_HMR_0939 [cytosol] -> 18-HETE [cytosol] + H2O [cytosol] + NADP+ [cytosol]
   Genes: CYP3A4

250. (No16)
   2.1786e-05 prot_P24462 [extracellular] + pmet_HMR_0939 [cytosol] -> 18-HETE [cytosol] + H2O [cytosol] + NADP+ [cytosol]
   Genes: CYP3A7

251. (No17)
   1.177e-05 prot_P33261 [extracellular] + pmet_HMR_0939 [cytosol] -> 18-HETE [cytosol] + H2O [cytosol] + NADP+ [cytosol]
   Genes: CYP2C19

252. (No18)
   2.1786e-05 prot_Q96SQ9 [extracellular] + pmet_HMR_0939 [cytosol] -> 18-HETE [cytosol] + H2O [cytosol] + NADP+ [cytosol]
   Genes: CYP2S1

253. (No19)
   0.0006065 prot_Q9HBI6 [extracellular] + pmet_HMR_0939 [cytosol] -> 18-HETE [cytosol] + H2O [cytosol] + NADP+ [cytosol]
   Genes: CYP4F11

254. (No20)
   2.1786e-05 prot_Q86W10 [extracellular] + pmet_HMR_0939 [cytosol] -> 18-HETE [cytosol] + H2O [cytosol] + NADP+ [cytosol]
   Genes: CYP4Z1

255. (No21)
   2.1786e-05 prot_Q9HCS2 [extracellular] + pmet_HMR_0939 [cytosol] -> 18-HETE [cytosol] + H2O [cytosol] + NADP+ [cytosol]
   Genes: CYP4F12

256. (No22)
   2.1786e-05 prot_Q8N118 [extracellular] + pmet_HMR_0939 [cytosol] -> 18-HETE [cytosol] + H2O [cytosol] + NADP+ [cytosol]
   Genes: CYP4X1

257. (No23)
   2.1786e-05 prot_P98187 [extracellular] + pmet_HMR_0939 [cytosol] -> 18-HETE [cytosol] + H2O [cytosol] + NADP+ [cytosol]
   Genes: CYP4F8

258. (No24)
   1.177e-05 prot_P20813 [extracellular] + pmet_HMR_0939 [cytosol] -> 18-HETE [cytosol] + H2O [cytosol] + NADP+ [cytosol]
   Genes: CYP2B6

259. (No25)
   2.1786e-05 prot_P24903 [extracellular] + pmet_HMR_0939 [cytosol] -> 18-HETE [cytosol] + H2O [cytosol] + NADP+ [cytosol]
   Genes: CYP2F1

260. (No26)
   2.1786e-05 prot_Q16696 [extracellular] + pmet_HMR_0939 [cytosol] -> 18-HETE [cytosol] + H2O [cytosol] + NADP+ [cytosol]
   Genes: CYP2A13

261. (No27)
   2.1786e-05 prot_P20853 [extracellular] + pmet_HMR_0939 [cytosol] -> 18-HETE [cytosol] + H2O [cytosol] + NADP+ [cytosol]
   Genes: CYP2A7

262. (No28)
   1.177e-05 prot_P11509 [extracellular] + pmet_HMR_0939 [cytosol] -> 18-HETE [cytosol] + H2O [cytosol] + NADP+ [cytosol]
   Genes: CYP2A6

263. (arm)
   arachidonate + H+ + NADPH + O2 -> pmet_HMR_0940  (cytosol)
   Genes: CYP3A43 or CYP2D6 or CYP3A5 or CYP2C18 or CYP2E1 or CYP2J2 or CYP19A1 or CYP1B1 or CYP2C9 or CYP2C8 or CYP1A1 or CYP1A2 or CYP4B1 or CYP2U1 or CYP3A4 or CYP3A7 or CYP2C19 or CYP2S1 or CYP4F11 or CYP4Z1 or CYP4F12 or CYP4X1 or CYP4F8 or CYP2B6 or CYP2F1 or CYP2A13 or CYP2A7 or CYP2A6 or ENSG00000272532 or ENSG00000275211 or ENSG00000280905 or ENSG00000282966 or ENSG00000283284

264. (No1)
   2.1786e-05 prot_Q9HB55 [extracellular] + pmet_HMR_0940 [cytosol] -> 19(S)-HETE [cytosol] + H2O [cytosol] + NADP+ [cytosol]
   Genes: CYP3A43

265. (No2)
   2.1786e-05 prot_P10635 [extracellular] + pmet_HMR_0940 [cytosol] -> 19(S)-HETE [cytosol] + H2O [cytosol] + NADP+ [cytosol]
   Genes: CYP2D6

266. (No3)
   2.1786e-05 prot_P20815 [extracellular] + pmet_HMR_0940 [cytosol] -> 19(S)-HETE [cytosol] + H2O [cytosol] + NADP+ [cytosol]
   Genes: CYP3A5

267. (No4)
   2.1786e-05 prot_P33260 [extracellular] + pmet_HMR_0940 [cytosol] -> 19(S)-HETE [cytosol] + H2O [cytosol] + NADP+ [cytosol]
   Genes: CYP2C18

268. (No5)
   1.177e-05 prot_P05181 [extracellular] + pmet_HMR_0940 [cytosol] -> 19(S)-HETE [cytosol] + H2O [cytosol] + NADP+ [cytosol]
   Genes: CYP2E1

269. (No6)
   2.1786e-05 prot_P51589 [extracellular] + pmet_HMR_0940 [cytosol] -> 19(S)-HETE [cytosol] + H2O [cytosol] + NADP+ [cytosol]
   Genes: CYP2J2

270. (No7)
   5.3163e-06 prot_P11511 [extracellular] + pmet_HMR_0940 [cytosol] -> 19(S)-HETE [cytosol] + H2O [cytosol] + NADP+ [cytosol]
   Genes: CYP19A1

271. (No8)
   2.1786e-05 prot_Q16678 [extracellular] + pmet_HMR_0940 [cytosol] -> 19(S)-HETE [cytosol] + H2O [cytosol] + NADP+ [cytosol]
   Genes: CYP1B1

272. (No9)
   1.177e-05 prot_P11712 [extracellular] + pmet_HMR_0940 [cytosol] -> 19(S)-HETE [cytosol] + H2O [cytosol] + NADP+ [cytosol]
   Genes: CYP2C9

273. (No10)
   2.1786e-05 prot_P10632 [extracellular] + pmet_HMR_0940 [cytosol] -> 19(S)-HETE [cytosol] + H2O [cytosol] + NADP+ [cytosol]
   Genes: CYP2C8

274. (No11)
   2.1786e-05 prot_P04798 [extracellular] + pmet_HMR_0940 [cytosol] -> 19(S)-HETE [cytosol] + H2O [cytosol] + NADP+ [cytosol]
   Genes: CYP1A1

275. (No12)
   2.1786e-05 prot_P05177 [extracellular] + pmet_HMR_0940 [cytosol] -> 19(S)-HETE [cytosol] + H2O [cytosol] + NADP+ [cytosol]
   Genes: CYP1A2

276. (No13)
   2.1786e-05 prot_P13584 [extracellular] + pmet_HMR_0940 [cytosol] -> 19(S)-HETE [cytosol] + H2O [cytosol] + NADP+ [cytosol]
   Genes: CYP4B1

277. (No14)
   2.1786e-05 prot_Q7Z449 [extracellular] + pmet_HMR_0940 [cytosol] -> 19(S)-HETE [cytosol] + H2O [cytosol] + NADP+ [cytosol]
   Genes: CYP2U1

278. (No15)
   2.1786e-05 prot_P08684 [extracellular] + pmet_HMR_0940 [cytosol] -> 19(S)-HETE [cytosol] + H2O [cytosol] + NADP+ [cytosol]
   Genes: CYP3A4

279. (No16)
   2.1786e-05 prot_P24462 [extracellular] + pmet_HMR_0940 [cytosol] -> 19(S)-HETE [cytosol] + H2O [cytosol] + NADP+ [cytosol]
   Genes: CYP3A7

280. (No17)
   1.177e-05 prot_P33261 [extracellular] + pmet_HMR_0940 [cytosol] -> 19(S)-HETE [cytosol] + H2O [cytosol] + NADP+ [cytosol]
   Genes: CYP2C19

281. (No18)
   2.1786e-05 prot_Q96SQ9 [extracellular] + pmet_HMR_0940 [cytosol] -> 19(S)-HETE [cytosol] + H2O [cytosol] + NADP+ [cytosol]
   Genes: CYP2S1

282. (No19)
   0.0006065 prot_Q9HBI6 [extracellular] + pmet_HMR_0940 [cytosol] -> 19(S)-HETE [cytosol] + H2O [cytosol] + NADP+ [cytosol]
   Genes: CYP4F11

283. (No20)
   2.1786e-05 prot_Q86W10 [extracellular] + pmet_HMR_0940 [cytosol] -> 19(S)-HETE [cytosol] + H2O [cytosol] + NADP+ [cytosol]
   Genes: CYP4Z1

284. (No21)
   2.1786e-05 prot_Q9HCS2 [extracellular] + pmet_HMR_0940 [cytosol] -> 19(S)-HETE [cytosol] + H2O [cytosol] + NADP+ [cytosol]
   Genes: CYP4F12

285. (No22)
   2.1786e-05 prot_Q8N118 [extracellular] + pmet_HMR_0940 [cytosol] -> 19(S)-HETE [cytosol] + H2O [cytosol] + NADP+ [cytosol]
   Genes: CYP4X1

286. (No23)
   2.1786e-05 prot_P98187 [extracellular] + pmet_HMR_0940 [cytosol] -> 19(S)-HETE [cytosol] + H2O [cytosol] + NADP+ [cytosol]
   Genes: CYP4F8

287. (No24)
   1.177e-05 prot_P20813 [extracellular] + pmet_HMR_0940 [cytosol] -> 19(S)-HETE [cytosol] + H2O [cytosol] + NADP+ [cytosol]
   Genes: CYP2B6

288. (No25)
   2.1786e-05 prot_P24903 [extracellular] + pmet_HMR_0940 [cytosol] -> 19(S)-HETE [cytosol] + H2O [cytosol] + NADP+ [cytosol]
   Genes: CYP2F1

289. (No26)
   2.1786e-05 prot_Q16696 [extracellular] + pmet_HMR_0940 [cytosol] -> 19(S)-HETE [cytosol] + H2O [cytosol] + NADP+ [cytosol]
   Genes: CYP2A13

290. (No27)
   2.1786e-05 prot_P20853 [extracellular] + pmet_HMR_0940 [cytosol] -> 19(S)-HETE [cytosol] + H2O [cytosol] + NADP+ [cytosol]
   Genes: CYP2A7

291. (No28)
   1.177e-05 prot_P11509 [extracellular] + pmet_HMR_0940 [cytosol] -> 19(S)-HETE [cytosol] + H2O [cytosol] + NADP+ [cytosol]
   Genes: CYP2A6

292. (arm)
   arachidonate + H+ + NADPH + O2 -> pmet_HMR_0941  (cytosol)
   Genes: CYP4A22 or CYP4A11

293. (No1)
   pmet_HMR_0941 [cytosol] + 0.00033467 prot_Q5TCH4 [extracellular] -> 20-hydroxy-arachidonate [cytosol] + H2O [cytosol] + NADP+ [cytosol]
   Genes: CYP4A22

294. (No2)
   pmet_HMR_0941 [cytosol] + 0.00033467 prot_Q02928 [extracellular] -> 20-hydroxy-arachidonate [cytosol] + H2O [cytosol] + NADP+ [cytosol]
   Genes: CYP4A11

295. (arm)
   arachidonate + H+ + NADPH + O2 -> pmet_HMR_0942  (cytosol)
   Genes: CYP3A43 or CYP2D6 or CYP3A5 or CYP2C18 or CYP2E1 or CYP2J2 or CYP19A1 or CYP1B1 or CYP2C9 or CYP2C8 or CYP1A1 or CYP1A2 or CYP4B1 or CYP2U1 or CYP3A4 or CYP3A7 or CYP2C19 or CYP2S1 or CYP4F11 or CYP4Z1 or CYP4F12 or CYP4X1 or CYP4F8 or CYP2B6 or CYP2F1 or CYP2A13 or CYP2A7 or CYP2A6 or ENSG00000272532 or ENSG00000275211 or ENSG00000280905 or ENSG00000282966 or ENSG00000283284

296. (No1)
   2.1786e-05 prot_Q9HB55 [extracellular] + pmet_HMR_0942 [cytosol] -> 5,6-EET [cytosol] + H2O [cytosol] + NADP+ [cytosol]
   Genes: CYP3A43

297. (arm)
   5,6-EET + H2O -> pmet_HMR_0945  (cytosol)
   Genes: EPHX2 or EPHX1

298. (No1)
   5.5556e-05 prot_P34913 [extracellular] + pmet_HMR_0945 [cytosol] -> 5,6-DHET [cytosol]
   Genes: EPHX2

299. (No2)
   0.00020745 prot_P07099 [extracellular] + pmet_HMR_0945 [cytosol] -> 5,6-DHET [cytosol]
   Genes: EPHX1

300. (No2)
   2.1786e-05 prot_P10635 [extracellular] + pmet_HMR_0942 [cytosol] -> 5,6-EET [cytosol] + H2O [cytosol] + NADP+ [cytosol]
   Genes: CYP2D6

301. (No3)
   2.1786e-05 prot_P20815 [extracellular] + pmet_HMR_0942 [cytosol] -> 5,6-EET [cytosol] + H2O [cytosol] + NADP+ [cytosol]
   Genes: CYP3A5

302. (No4)
   2.1786e-05 prot_P33260 [extracellular] + pmet_HMR_0942 [cytosol] -> 5,6-EET [cytosol] + H2O [cytosol] + NADP+ [cytosol]
   Genes: CYP2C18

303. (No5)
   1.177e-05 prot_P05181 [extracellular] + pmet_HMR_0942 [cytosol] -> 5,6-EET [cytosol] + H2O [cytosol] + NADP+ [cytosol]
   Genes: CYP2E1

304. (No6)
   2.1786e-05 prot_P51589 [extracellular] + pmet_HMR_0942 [cytosol] -> 5,6-EET [cytosol] + H2O [cytosol] + NADP+ [cytosol]
   Genes: CYP2J2

305. (No7)
   5.3163e-06 prot_P11511 [extracellular] + pmet_HMR_0942 [cytosol] -> 5,6-EET [cytosol] + H2O [cytosol] + NADP+ [cytosol]
   Genes: CYP19A1

306. (No8)
   2.1786e-05 prot_Q16678 [extracellular] + pmet_HMR_0942 [cytosol] -> 5,6-EET [cytosol] + H2O [cytosol] + NADP+ [cytosol]
   Genes: CYP1B1

307. (No9)
   1.177e-05 prot_P11712 [extracellular] + pmet_HMR_0942 [cytosol] -> 5,6-EET [cytosol] + H2O [cytosol] + NADP+ [cytosol]
   Genes: CYP2C9

308. (No10)
   2.1786e-05 prot_P10632 [extracellular] + pmet_HMR_0942 [cytosol] -> 5,6-EET [cytosol] + H2O [cytosol] + NADP+ [cytosol]
   Genes: CYP2C8

309. (No11)
   2.1786e-05 prot_P04798 [extracellular] + pmet_HMR_0942 [cytosol] -> 5,6-EET [cytosol] + H2O [cytosol] + NADP+ [cytosol]
   Genes: CYP1A1

310. (No12)
   2.1786e-05 prot_P05177 [extracellular] + pmet_HMR_0942 [cytosol] -> 5,6-EET [cytosol] + H2O [cytosol] + NADP+ [cytosol]
   Genes: CYP1A2

311. (No13)
   2.1786e-05 prot_P13584 [extracellular] + pmet_HMR_0942 [cytosol] -> 5,6-EET [cytosol] + H2O [cytosol] + NADP+ [cytosol]
   Genes: CYP4B1

312. (No14)
   2.1786e-05 prot_Q7Z449 [extracellular] + pmet_HMR_0942 [cytosol] -> 5,6-EET [cytosol] + H2O [cytosol] + NADP+ [cytosol]
   Genes: CYP2U1

313. (No15)
   2.1786e-05 prot_P08684 [extracellular] + pmet_HMR_0942 [cytosol] -> 5,6-EET [cytosol] + H2O [cytosol] + NADP+ [cytosol]
   Genes: CYP3A4

314. (No16)
   2.1786e-05 prot_P24462 [extracellular] + pmet_HMR_0942 [cytosol] -> 5,6-EET [cytosol] + H2O [cytosol] + NADP+ [cytosol]
   Genes: CYP3A7

315. (No17)
   1.177e-05 prot_P33261 [extracellular] + pmet_HMR_0942 [cytosol] -> 5,6-EET [cytosol] + H2O [cytosol] + NADP+ [cytosol]
   Genes: CYP2C19

316. (No18)
   2.1786e-05 prot_Q96SQ9 [extracellular] + pmet_HMR_0942 [cytosol] -> 5,6-EET [cytosol] + H2O [cytosol] + NADP+ [cytosol]
   Genes: CYP2S1

317. (No19)
   0.0006065 prot_Q9HBI6 [extracellular] + pmet_HMR_0942 [cytosol] -> 5,6-EET [cytosol] + H2O [cytosol] + NADP+ [cytosol]
   Genes: CYP4F11

318. (No20)
   2.1786e-05 prot_Q86W10 [extracellular] + pmet_HMR_0942 [cytosol] -> 5,6-EET [cytosol] + H2O [cytosol] + NADP+ [cytosol]
   Genes: CYP4Z1

319. (No21)
   2.1786e-05 prot_Q9HCS2 [extracellular] + pmet_HMR_0942 [cytosol] -> 5,6-EET [cytosol] + H2O [cytosol] + NADP+ [cytosol]
   Genes: CYP4F12

320. (No22)
   2.1786e-05 prot_Q8N118 [extracellular] + pmet_HMR_0942 [cytosol] -> 5,6-EET [cytosol] + H2O [cytosol] + NADP+ [cytosol]
   Genes: CYP4X1

321. (No23)
   2.1786e-05 prot_P98187 [extracellular] + pmet_HMR_0942 [cytosol] -> 5,6-EET [cytosol] + H2O [cytosol] + NADP+ [cytosol]
   Genes: CYP4F8

322. (No24)
   1.177e-05 prot_P20813 [extracellular] + pmet_HMR_0942 [cytosol] -> 5,6-EET [cytosol] + H2O [cytosol] + NADP+ [cytosol]
   Genes: CYP2B6

323. (No25)
   2.1786e-05 prot_P24903 [extracellular] + pmet_HMR_0942 [cytosol] -> 5,6-EET [cytosol] + H2O [cytosol] + NADP+ [cytosol]
   Genes: CYP2F1

324. (No26)
   2.1786e-05 prot_Q16696 [extracellular] + pmet_HMR_0942 [cytosol] -> 5,6-EET [cytosol] + H2O [cytosol] + NADP+ [cytosol]
   Genes: CYP2A13

325. (No27)
   2.1786e-05 prot_P20853 [extracellular] + pmet_HMR_0942 [cytosol] -> 5,6-EET [cytosol] + H2O [cytosol] + NADP+ [cytosol]
   Genes: CYP2A7

326. (No28)
   1.177e-05 prot_P11509 [extracellular] + pmet_HMR_0942 [cytosol] -> 5,6-EET [cytosol] + H2O [cytosol] + NADP+ [cytosol]
   Genes: CYP2A6

327. (arm)
   arachidonate + FADH2 + O2 -> pmet_HMR_0943  (cytosol)
   Genes: CYP3A43 or CYP2D6 or CYP3A5 or CYP2C18 or CYP2E1 or CYP2J2 or CYP19A1 or CYP1B1 or CYP2C9 or CYP2C8 or CYP1A1 or CYP1A2 or CYP4B1 or CYP2U1 or CYP3A4 or CYP3A7 or CYP2C19 or CYP2S1 or CYP4F11 or CYP4Z1 or CYP4F12 or CYP4X1 or CYP4F8 or CYP2B6 or CYP2F1 or CYP2A13 or CYP2A7 or CYP2A6 or ENSG00000272532 or ENSG00000275211 or ENSG00000280905 or CYP3A7-CYP3A51P or ENSG00000282966 or ENSG00000283284

328. (No1)
   2.2694e-06 prot_Q9HB55 [extracellular] + pmet_HMR_0943 [cytosol] -> 5,6-EET [cytosol] + FAD [cytosol] + H2O [cytosol]
   Genes: CYP3A43

329. (No2)
   2.2694e-06 prot_P10635 [extracellular] + pmet_HMR_0943 [cytosol] -> 5,6-EET [cytosol] + FAD [cytosol] + H2O [cytosol]
   Genes: CYP2D6

330. (No3)
   2.2694e-06 prot_P20815 [extracellular] + pmet_HMR_0943 [cytosol] -> 5,6-EET [cytosol] + FAD [cytosol] + H2O [cytosol]
   Genes: CYP3A5

331. (No4)
   2.2694e-06 prot_P33260 [extracellular] + pmet_HMR_0943 [cytosol] -> 5,6-EET [cytosol] + FAD [cytosol] + H2O [cytosol]
   Genes: CYP2C18

332. (No5)
   1.7147e-05 prot_P05181 [extracellular] + pmet_HMR_0943 [cytosol] -> 5,6-EET [cytosol] + FAD [cytosol] + H2O [cytosol]
   Genes: CYP2E1

333. (No6)
   2.2694e-06 prot_P51589 [extracellular] + pmet_HMR_0943 [cytosol] -> 5,6-EET [cytosol] + FAD [cytosol] + H2O [cytosol]
   Genes: CYP2J2

334. (No7)
   5.3163e-06 prot_P11511 [extracellular] + pmet_HMR_0943 [cytosol] -> 5,6-EET [cytosol] + FAD [cytosol] + H2O [cytosol]
   Genes: CYP19A1

335. (No8)
   2.2694e-06 prot_Q16678 [extracellular] + pmet_HMR_0943 [cytosol] -> 5,6-EET [cytosol] + FAD [cytosol] + H2O [cytosol]
   Genes: CYP1B1

336. (No9)
   1.7147e-05 prot_P11712 [extracellular] + pmet_HMR_0943 [cytosol] -> 5,6-EET [cytosol] + FAD [cytosol] + H2O [cytosol]
   Genes: CYP2C9

337. (No10)
   2.2694e-06 prot_P10632 [extracellular] + pmet_HMR_0943 [cytosol] -> 5,6-EET [cytosol] + FAD [cytosol] + H2O [cytosol]
   Genes: CYP2C8

338. (No11)
   2.2694e-06 prot_P04798 [extracellular] + pmet_HMR_0943 [cytosol] -> 5,6-EET [cytosol] + FAD [cytosol] + H2O [cytosol]
   Genes: CYP1A1

339. (No12)
   2.2694e-06 prot_P05177 [extracellular] + pmet_HMR_0943 [cytosol] -> 5,6-EET [cytosol] + FAD [cytosol] + H2O [cytosol]
   Genes: CYP1A2

340. (No13)
   2.2694e-06 prot_P13584 [extracellular] + pmet_HMR_0943 [cytosol] -> 5,6-EET [cytosol] + FAD [cytosol] + H2O [cytosol]
   Genes: CYP4B1

341. (No14)
   2.2694e-06 prot_Q7Z449 [extracellular] + pmet_HMR_0943 [cytosol] -> 5,6-EET [cytosol] + FAD [cytosol] + H2O [cytosol]
   Genes: CYP2U1

342. (No15)
   0.0022222 prot_P08684 [extracellular] + pmet_HMR_0943 [cytosol] -> 5,6-EET [cytosol] + FAD [cytosol] + H2O [cytosol]
   Genes: CYP3A4

343. (No16)
   2.2694e-06 prot_P24462 [extracellular] + pmet_HMR_0943 [cytosol] -> 5,6-EET [cytosol] + FAD [cytosol] + H2O [cytosol]
   Genes: CYP3A7

344. (No17)
   1.7147e-05 prot_P33261 [extracellular] + pmet_HMR_0943 [cytosol] -> 5,6-EET [cytosol] + FAD [cytosol] + H2O [cytosol]
   Genes: CYP2C19

345. (No18)
   2.2694e-06 prot_Q96SQ9 [extracellular] + pmet_HMR_0943 [cytosol] -> 5,6-EET [cytosol] + FAD [cytosol] + H2O [cytosol]
   Genes: CYP2S1

346. (No19)
   0.0006065 prot_Q9HBI6 [extracellular] + pmet_HMR_0943 [cytosol] -> 5,6-EET [cytosol] + FAD [cytosol] + H2O [cytosol]
   Genes: CYP4F11

347. (No20)
   2.2694e-06 prot_Q86W10 [extracellular] + pmet_HMR_0943 [cytosol] -> 5,6-EET [cytosol] + FAD [cytosol] + H2O [cytosol]
   Genes: CYP4Z1

348. (No21)
   2.2694e-06 prot_Q9HCS2 [extracellular] + pmet_HMR_0943 [cytosol] -> 5,6-EET [cytosol] + FAD [cytosol] + H2O [cytosol]
   Genes: CYP4F12

349. (No22)
   2.2694e-06 prot_Q8N118 [extracellular] + pmet_HMR_0943 [cytosol] -> 5,6-EET [cytosol] + FAD [cytosol] + H2O [cytosol]
   Genes: CYP4X1

350. (No23)
   2.2694e-06 prot_P98187 [extracellular] + pmet_HMR_0943 [cytosol] -> 5,6-EET [cytosol] + FAD [cytosol] + H2O [cytosol]
   Genes: CYP4F8

351. (No24)
   1.7147e-05 prot_P20813 [extracellular] + pmet_HMR_0943 [cytosol] -> 5,6-EET [cytosol] + FAD [cytosol] + H2O [cytosol]
   Genes: CYP2B6

352. (No25)
   2.2694e-06 prot_P24903 [extracellular] + pmet_HMR_0943 [cytosol] -> 5,6-EET [cytosol] + FAD [cytosol] + H2O [cytosol]
   Genes: CYP2F1

353. (No26)
   2.2694e-06 prot_Q16696 [extracellular] + pmet_HMR_0943 [cytosol] -> 5,6-EET [cytosol] + FAD [cytosol] + H2O [cytosol]
   Genes: CYP2A13

354. (No27)
   2.2694e-06 prot_P20853 [extracellular] + pmet_HMR_0943 [cytosol] -> 5,6-EET [cytosol] + FAD [cytosol] + H2O [cytosol]
   Genes: CYP2A7

355. (No28)
   1.7147e-05 prot_P11509 [extracellular] + pmet_HMR_0943 [cytosol] -> 5,6-EET [cytosol] + FAD [cytosol] + H2O [cytosol]
   Genes: CYP2A6

356. (arm)
   arachidonate + FADH2 + O2 -> pmet_HMR_0944  (endoplasmic reticulum)
   Genes: CYP3A43 or CYP2D6 or CYP3A5 or CYP2C18 or CYP2E1 or CYP2J2 or CYP19A1 or CYP1B1 or CYP2C9 or CYP2C8 or CYP1A1 or CYP1A2 or CYP4B1 or CYP2U1 or CYP3A4 or CYP3A7 or CYP2C19 or CYP2S1 or CYP4F11 or CYP4Z1 or CYP4F12 or CYP4X1 or CYP4F8 or CYP2B6 or CYP2F1 or CYP2A13 or CYP2A7 or CYP2A6 or ENSG00000272532 or ENSG00000275211 or ENSG00000280905 or CYP3A7-CYP3A51P or ENSG00000282966 or ENSG00000283284

357. (No1)
   2.2694e-06 prot_Q9HB55 [extracellular] + pmet_HMR_0944 [endoplasmic reticulum] -> 5,6-EET [endoplasmic reticulum] + FAD [endoplasmic reticulum] + H2O [endoplasmic reticulum]
   Genes: CYP3A43

358. (No2)
   2.2694e-06 prot_P10635 [extracellular] + pmet_HMR_0944 [endoplasmic reticulum] -> 5,6-EET [endoplasmic reticulum] + FAD [endoplasmic reticulum] + H2O [endoplasmic reticulum]
   Genes: CYP2D6

359. (No3)
   2.2694e-06 prot_P20815 [extracellular] + pmet_HMR_0944 [endoplasmic reticulum] -> 5,6-EET [endoplasmic reticulum] + FAD [endoplasmic reticulum] + H2O [endoplasmic reticulum]
   Genes: CYP3A5

360. (No4)
   2.2694e-06 prot_P33260 [extracellular] + pmet_HMR_0944 [endoplasmic reticulum] -> 5,6-EET [endoplasmic reticulum] + FAD [endoplasmic reticulum] + H2O [endoplasmic reticulum]
   Genes: CYP2C18

361. (No5)
   1.7147e-05 prot_P05181 [extracellular] + pmet_HMR_0944 [endoplasmic reticulum] -> 5,6-EET [endoplasmic reticulum] + FAD [endoplasmic reticulum] + H2O [endoplasmic reticulum]
   Genes: CYP2E1

362. (No6)
   2.2694e-06 prot_P51589 [extracellular] + pmet_HMR_0944 [endoplasmic reticulum] -> 5,6-EET [endoplasmic reticulum] + FAD [endoplasmic reticulum] + H2O [endoplasmic reticulum]
   Genes: CYP2J2

363. (No7)
   5.3163e-06 prot_P11511 [extracellular] + pmet_HMR_0944 [endoplasmic reticulum] -> 5,6-EET [endoplasmic reticulum] + FAD [endoplasmic reticulum] + H2O [endoplasmic reticulum]
   Genes: CYP19A1

364. (No8)
   2.2694e-06 prot_Q16678 [extracellular] + pmet_HMR_0944 [endoplasmic reticulum] -> 5,6-EET [endoplasmic reticulum] + FAD [endoplasmic reticulum] + H2O [endoplasmic reticulum]
   Genes: CYP1B1

365. (No9)
   1.7147e-05 prot_P11712 [extracellular] + pmet_HMR_0944 [endoplasmic reticulum] -> 5,6-EET [endoplasmic reticulum] + FAD [endoplasmic reticulum] + H2O [endoplasmic reticulum]
   Genes: CYP2C9

366. (No10)
   2.2694e-06 prot_P10632 [extracellular] + pmet_HMR_0944 [endoplasmic reticulum] -> 5,6-EET [endoplasmic reticulum] + FAD [endoplasmic reticulum] + H2O [endoplasmic reticulum]
   Genes: CYP2C8

367. (No11)
   2.2694e-06 prot_P04798 [extracellular] + pmet_HMR_0944 [endoplasmic reticulum] -> 5,6-EET [endoplasmic reticulum] + FAD [endoplasmic reticulum] + H2O [endoplasmic reticulum]
   Genes: CYP1A1

368. (No12)
   2.2694e-06 prot_P05177 [extracellular] + pmet_HMR_0944 [endoplasmic reticulum] -> 5,6-EET [endoplasmic reticulum] + FAD [endoplasmic reticulum] + H2O [endoplasmic reticulum]
   Genes: CYP1A2

369. (No13)
   2.2694e-06 prot_P13584 [extracellular] + pmet_HMR_0944 [endoplasmic reticulum] -> 5,6-EET [endoplasmic reticulum] + FAD [endoplasmic reticulum] + H2O [endoplasmic reticulum]
   Genes: CYP4B1

370. (No14)
   2.2694e-06 prot_Q7Z449 [extracellular] + pmet_HMR_0944 [endoplasmic reticulum] -> 5,6-EET [endoplasmic reticulum] + FAD [endoplasmic reticulum] + H2O [endoplasmic reticulum]
   Genes: CYP2U1

371. (No15)
   0.0022222 prot_P08684 [extracellular] + pmet_HMR_0944 [endoplasmic reticulum] -> 5,6-EET [endoplasmic reticulum] + FAD [endoplasmic reticulum] + H2O [endoplasmic reticulum]
   Genes: CYP3A4

372. (No16)
   2.2694e-06 prot_P24462 [extracellular] + pmet_HMR_0944 [endoplasmic reticulum] -> 5,6-EET [endoplasmic reticulum] + FAD [endoplasmic reticulum] + H2O [endoplasmic reticulum]
   Genes: CYP3A7

373. (No17)
   1.7147e-05 prot_P33261 [extracellular] + pmet_HMR_0944 [endoplasmic reticulum] -> 5,6-EET [endoplasmic reticulum] + FAD [endoplasmic reticulum] + H2O [endoplasmic reticulum]
   Genes: CYP2C19

374. (No18)
   2.2694e-06 prot_Q96SQ9 [extracellular] + pmet_HMR_0944 [endoplasmic reticulum] -> 5,6-EET [endoplasmic reticulum] + FAD [endoplasmic reticulum] + H2O [endoplasmic reticulum]
   Genes: CYP2S1

375. (No19)
   0.0006065 prot_Q9HBI6 [extracellular] + pmet_HMR_0944 [endoplasmic reticulum] -> 5,6-EET [endoplasmic reticulum] + FAD [endoplasmic reticulum] + H2O [endoplasmic reticulum]
   Genes: CYP4F11

376. (No20)
   2.2694e-06 prot_Q86W10 [extracellular] + pmet_HMR_0944 [endoplasmic reticulum] -> 5,6-EET [endoplasmic reticulum] + FAD [endoplasmic reticulum] + H2O [endoplasmic reticulum]
   Genes: CYP4Z1

377. (No21)
   2.2694e-06 prot_Q9HCS2 [extracellular] + pmet_HMR_0944 [endoplasmic reticulum] -> 5,6-EET [endoplasmic reticulum] + FAD [endoplasmic reticulum] + H2O [endoplasmic reticulum]
   Genes: CYP4F12

378. (No22)
   2.2694e-06 prot_Q8N118 [extracellular] + pmet_HMR_0944 [endoplasmic reticulum] -> 5,6-EET [endoplasmic reticulum] + FAD [endoplasmic reticulum] + H2O [endoplasmic reticulum]
   Genes: CYP4X1

379. (No23)
   2.2694e-06 prot_P98187 [extracellular] + pmet_HMR_0944 [endoplasmic reticulum] -> 5,6-EET [endoplasmic reticulum] + FAD [endoplasmic reticulum] + H2O [endoplasmic reticulum]
   Genes: CYP4F8

380. (No24)
   1.7147e-05 prot_P20813 [extracellular] + pmet_HMR_0944 [endoplasmic reticulum] -> 5,6-EET [endoplasmic reticulum] + FAD [endoplasmic reticulum] + H2O [endoplasmic reticulum]
   Genes: CYP2B6

381. (No25)
   2.2694e-06 prot_P24903 [extracellular] + pmet_HMR_0944 [endoplasmic reticulum] -> 5,6-EET [endoplasmic reticulum] + FAD [endoplasmic reticulum] + H2O [endoplasmic reticulum]
   Genes: CYP2F1

382. (No26)
   2.2694e-06 prot_Q16696 [extracellular] + pmet_HMR_0944 [endoplasmic reticulum] -> 5,6-EET [endoplasmic reticulum] + FAD [endoplasmic reticulum] + H2O [endoplasmic reticulum]
   Genes: CYP2A13

383. (No27)
   2.2694e-06 prot_P20853 [extracellular] + pmet_HMR_0944 [endoplasmic reticulum] -> 5,6-EET [endoplasmic reticulum] + FAD [endoplasmic reticulum] + H2O [endoplasmic reticulum]
   Genes: CYP2A7

384. (No28)
   1.7147e-05 prot_P11509 [extracellular] + pmet_HMR_0944 [endoplasmic reticulum] -> 5,6-EET [endoplasmic reticulum] + FAD [endoplasmic reticulum] + H2O [endoplasmic reticulum]
   Genes: CYP2A6

385. (arm)
   arachidonate + H+ + NADPH + O2 -> pmet_HMR_0946  (cytosol)
   Genes: CYP3A43 or CYP2D6 or CYP3A5 or CYP2C18 or CYP2E1 or CYP2J2 or CYP19A1 or CYP1B1 or CYP2C9 or CYP2C8 or CYP1A1 or CYP1A2 or CYP4B1 or CYP2U1 or CYP3A4 or CYP3A7 or CYP2C19 or CYP2S1 or CYP4F11 or CYP4Z1 or CYP4F12 or CYP4X1 or CYP4F8 or CYP2B6 or CYP2F1 or CYP2A13 or CYP2A7 or CYP2A6 or ENSG00000272532 or ENSG00000275211 or ENSG00000280905 or ENSG00000282966 or ENSG00000283284

386. (No1)
   2.1786e-05 prot_Q9HB55 [extracellular] + pmet_HMR_0946 [cytosol] -> 8,9-EET [cytosol] + H2O [cytosol] + NADP+ [cytosol]
   Genes: CYP3A43

387. (arm)
   8,9-EET + H2O -> pmet_HMR_0949  (cytosol)
   Genes: EPHX2 or EPHX1

388. (No1)
   5.5556e-05 prot_P34913 [extracellular] + pmet_HMR_0949 [cytosol] -> 8,9-DHET [cytosol]
   Genes: EPHX2

389. (No2)
   0.00020745 prot_P07099 [extracellular] + pmet_HMR_0949 [cytosol] -> 8,9-DHET [cytosol]
   Genes: EPHX1

390. (No2)
   2.1786e-05 prot_P10635 [extracellular] + pmet_HMR_0946 [cytosol] -> 8,9-EET [cytosol] + H2O [cytosol] + NADP+ [cytosol]
   Genes: CYP2D6

391. (No3)
   2.1786e-05 prot_P20815 [extracellular] + pmet_HMR_0946 [cytosol] -> 8,9-EET [cytosol] + H2O [cytosol] + NADP+ [cytosol]
   Genes: CYP3A5

392. (No4)
   2.1786e-05 prot_P33260 [extracellular] + pmet_HMR_0946 [cytosol] -> 8,9-EET [cytosol] + H2O [cytosol] + NADP+ [cytosol]
   Genes: CYP2C18

393. (No5)
   1.177e-05 prot_P05181 [extracellular] + pmet_HMR_0946 [cytosol] -> 8,9-EET [cytosol] + H2O [cytosol] + NADP+ [cytosol]
   Genes: CYP2E1

394. (No6)
   2.1786e-05 prot_P51589 [extracellular] + pmet_HMR_0946 [cytosol] -> 8,9-EET [cytosol] + H2O [cytosol] + NADP+ [cytosol]
   Genes: CYP2J2

395. (No7)
   5.3163e-06 prot_P11511 [extracellular] + pmet_HMR_0946 [cytosol] -> 8,9-EET [cytosol] + H2O [cytosol] + NADP+ [cytosol]
   Genes: CYP19A1

396. (No8)
   2.1786e-05 prot_Q16678 [extracellular] + pmet_HMR_0946 [cytosol] -> 8,9-EET [cytosol] + H2O [cytosol] + NADP+ [cytosol]
   Genes: CYP1B1

397. (No9)
   1.177e-05 prot_P11712 [extracellular] + pmet_HMR_0946 [cytosol] -> 8,9-EET [cytosol] + H2O [cytosol] + NADP+ [cytosol]
   Genes: CYP2C9

398. (No10)
   2.1786e-05 prot_P10632 [extracellular] + pmet_HMR_0946 [cytosol] -> 8,9-EET [cytosol] + H2O [cytosol] + NADP+ [cytosol]
   Genes: CYP2C8

399. (No11)
   2.1786e-05 prot_P04798 [extracellular] + pmet_HMR_0946 [cytosol] -> 8,9-EET [cytosol] + H2O [cytosol] + NADP+ [cytosol]
   Genes: CYP1A1

400. (No12)
   2.1786e-05 prot_P05177 [extracellular] + pmet_HMR_0946 [cytosol] -> 8,9-EET [cytosol] + H2O [cytosol] + NADP+ [cytosol]
   Genes: CYP1A2

401. (No13)
   2.1786e-05 prot_P13584 [extracellular] + pmet_HMR_0946 [cytosol] -> 8,9-EET [cytosol] + H2O [cytosol] + NADP+ [cytosol]
   Genes: CYP4B1

402. (No14)
   2.1786e-05 prot_Q7Z449 [extracellular] + pmet_HMR_0946 [cytosol] -> 8,9-EET [cytosol] + H2O [cytosol] + NADP+ [cytosol]
   Genes: CYP2U1

403. (No15)
   2.1786e-05 prot_P08684 [extracellular] + pmet_HMR_0946 [cytosol] -> 8,9-EET [cytosol] + H2O [cytosol] + NADP+ [cytosol]
   Genes: CYP3A4

404. (No16)
   2.1786e-05 prot_P24462 [extracellular] + pmet_HMR_0946 [cytosol] -> 8,9-EET [cytosol] + H2O [cytosol] + NADP+ [cytosol]
   Genes: CYP3A7

405. (No17)
   1.177e-05 prot_P33261 [extracellular] + pmet_HMR_0946 [cytosol] -> 8,9-EET [cytosol] + H2O [cytosol] + NADP+ [cytosol]
   Genes: CYP2C19

406. (No18)
   2.1786e-05 prot_Q96SQ9 [extracellular] + pmet_HMR_0946 [cytosol] -> 8,9-EET [cytosol] + H2O [cytosol] + NADP+ [cytosol]
   Genes: CYP2S1

407. (No19)
   0.0006065 prot_Q9HBI6 [extracellular] + pmet_HMR_0946 [cytosol] -> 8,9-EET [cytosol] + H2O [cytosol] + NADP+ [cytosol]
   Genes: CYP4F11

408. (No20)
   2.1786e-05 prot_Q86W10 [extracellular] + pmet_HMR_0946 [cytosol] -> 8,9-EET [cytosol] + H2O [cytosol] + NADP+ [cytosol]
   Genes: CYP4Z1

409. (No21)
   2.1786e-05 prot_Q9HCS2 [extracellular] + pmet_HMR_0946 [cytosol] -> 8,9-EET [cytosol] + H2O [cytosol] + NADP+ [cytosol]
   Genes: CYP4F12

410. (No22)
   2.1786e-05 prot_Q8N118 [extracellular] + pmet_HMR_0946 [cytosol] -> 8,9-EET [cytosol] + H2O [cytosol] + NADP+ [cytosol]
   Genes: CYP4X1

411. (No23)
   2.1786e-05 prot_P98187 [extracellular] + pmet_HMR_0946 [cytosol] -> 8,9-EET [cytosol] + H2O [cytosol] + NADP+ [cytosol]
   Genes: CYP4F8

412. (No24)
   1.177e-05 prot_P20813 [extracellular] + pmet_HMR_0946 [cytosol] -> 8,9-EET [cytosol] + H2O [cytosol] + NADP+ [cytosol]
   Genes: CYP2B6

413. (No25)
   2.1786e-05 prot_P24903 [extracellular] + pmet_HMR_0946 [cytosol] -> 8,9-EET [cytosol] + H2O [cytosol] + NADP+ [cytosol]
   Genes: CYP2F1

414. (No26)
   2.1786e-05 prot_Q16696 [extracellular] + pmet_HMR_0946 [cytosol] -> 8,9-EET [cytosol] + H2O [cytosol] + NADP+ [cytosol]
   Genes: CYP2A13

415. (No27)
   2.1786e-05 prot_P20853 [extracellular] + pmet_HMR_0946 [cytosol] -> 8,9-EET [cytosol] + H2O [cytosol] + NADP+ [cytosol]
   Genes: CYP2A7

416. (No28)
   1.177e-05 prot_P11509 [extracellular] + pmet_HMR_0946 [cytosol] -> 8,9-EET [cytosol] + H2O [cytosol] + NADP+ [cytosol]
   Genes: CYP2A6

417. (arm)
   arachidonate + FADH2 + O2 -> pmet_HMR_0947  (cytosol)
   Genes: CYP3A43 or CYP2D6 or CYP3A5 or CYP2C18 or CYP2E1 or CYP2J2 or CYP19A1 or CYP1B1 or CYP2C9 or CYP2C8 or CYP1A1 or CYP1A2 or CYP4B1 or CYP2U1 or CYP3A4 or CYP3A7 or CYP2C19 or CYP2S1 or CYP4F11 or CYP4Z1 or CYP4F12 or CYP4X1 or CYP4F8 or CYP2B6 or CYP2F1 or CYP2A13 or CYP2A7 or CYP2A6 or ENSG00000272532 or ENSG00000275211 or ENSG00000280905 or CYP3A7-CYP3A51P or ENSG00000282966 or ENSG00000283284

418. (No1)
   2.2694e-06 prot_Q9HB55 [extracellular] + pmet_HMR_0947 [cytosol] -> 8,9-EET [cytosol] + FAD [cytosol] + H2O [cytosol]
   Genes: CYP3A43

419. (No2)
   2.2694e-06 prot_P10635 [extracellular] + pmet_HMR_0947 [cytosol] -> 8,9-EET [cytosol] + FAD [cytosol] + H2O [cytosol]
   Genes: CYP2D6

420. (No3)
   2.2694e-06 prot_P20815 [extracellular] + pmet_HMR_0947 [cytosol] -> 8,9-EET [cytosol] + FAD [cytosol] + H2O [cytosol]
   Genes: CYP3A5

421. (No4)
   2.2694e-06 prot_P33260 [extracellular] + pmet_HMR_0947 [cytosol] -> 8,9-EET [cytosol] + FAD [cytosol] + H2O [cytosol]
   Genes: CYP2C18

422. (No5)
   1.7147e-05 prot_P05181 [extracellular] + pmet_HMR_0947 [cytosol] -> 8,9-EET [cytosol] + FAD [cytosol] + H2O [cytosol]
   Genes: CYP2E1

423. (No6)
   2.2694e-06 prot_P51589 [extracellular] + pmet_HMR_0947 [cytosol] -> 8,9-EET [cytosol] + FAD [cytosol] + H2O [cytosol]
   Genes: CYP2J2

424. (No7)
   5.3163e-06 prot_P11511 [extracellular] + pmet_HMR_0947 [cytosol] -> 8,9-EET [cytosol] + FAD [cytosol] + H2O [cytosol]
   Genes: CYP19A1

425. (No8)
   2.2694e-06 prot_Q16678 [extracellular] + pmet_HMR_0947 [cytosol] -> 8,9-EET [cytosol] + FAD [cytosol] + H2O [cytosol]
   Genes: CYP1B1

426. (No9)
   1.7147e-05 prot_P11712 [extracellular] + pmet_HMR_0947 [cytosol] -> 8,9-EET [cytosol] + FAD [cytosol] + H2O [cytosol]
   Genes: CYP2C9

427. (No10)
   2.2694e-06 prot_P10632 [extracellular] + pmet_HMR_0947 [cytosol] -> 8,9-EET [cytosol] + FAD [cytosol] + H2O [cytosol]
   Genes: CYP2C8

428. (No11)
   2.2694e-06 prot_P04798 [extracellular] + pmet_HMR_0947 [cytosol] -> 8,9-EET [cytosol] + FAD [cytosol] + H2O [cytosol]
   Genes: CYP1A1

429. (No12)
   2.2694e-06 prot_P05177 [extracellular] + pmet_HMR_0947 [cytosol] -> 8,9-EET [cytosol] + FAD [cytosol] + H2O [cytosol]
   Genes: CYP1A2

430. (No13)
   2.2694e-06 prot_P13584 [extracellular] + pmet_HMR_0947 [cytosol] -> 8,9-EET [cytosol] + FAD [cytosol] + H2O [cytosol]
   Genes: CYP4B1

431. (No14)
   2.2694e-06 prot_Q7Z449 [extracellular] + pmet_HMR_0947 [cytosol] -> 8,9-EET [cytosol] + FAD [cytosol] + H2O [cytosol]
   Genes: CYP2U1

432. (No15)
   0.0022222 prot_P08684 [extracellular] + pmet_HMR_0947 [cytosol] -> 8,9-EET [cytosol] + FAD [cytosol] + H2O [cytosol]
   Genes: CYP3A4

433. (No16)
   2.2694e-06 prot_P24462 [extracellular] + pmet_HMR_0947 [cytosol] -> 8,9-EET [cytosol] + FAD [cytosol] + H2O [cytosol]
   Genes: CYP3A7

434. (No17)
   1.7147e-05 prot_P33261 [extracellular] + pmet_HMR_0947 [cytosol] -> 8,9-EET [cytosol] + FAD [cytosol] + H2O [cytosol]
   Genes: CYP2C19

435. (No18)
   2.2694e-06 prot_Q96SQ9 [extracellular] + pmet_HMR_0947 [cytosol] -> 8,9-EET [cytosol] + FAD [cytosol] + H2O [cytosol]
   Genes: CYP2S1

436. (No19)
   0.0006065 prot_Q9HBI6 [extracellular] + pmet_HMR_0947 [cytosol] -> 8,9-EET [cytosol] + FAD [cytosol] + H2O [cytosol]
   Genes: CYP4F11

437. (No20)
   2.2694e-06 prot_Q86W10 [extracellular] + pmet_HMR_0947 [cytosol] -> 8,9-EET [cytosol] + FAD [cytosol] + H2O [cytosol]
   Genes: CYP4Z1

438. (No21)
   2.2694e-06 prot_Q9HCS2 [extracellular] + pmet_HMR_0947 [cytosol] -> 8,9-EET [cytosol] + FAD [cytosol] + H2O [cytosol]
   Genes: CYP4F12

439. (No22)
   2.2694e-06 prot_Q8N118 [extracellular] + pmet_HMR_0947 [cytosol] -> 8,9-EET [cytosol] + FAD [cytosol] + H2O [cytosol]
   Genes: CYP4X1

440. (No23)
   2.2694e-06 prot_P98187 [extracellular] + pmet_HMR_0947 [cytosol] -> 8,9-EET [cytosol] + FAD [cytosol] + H2O [cytosol]
   Genes: CYP4F8

441. (No24)
   1.7147e-05 prot_P20813 [extracellular] + pmet_HMR_0947 [cytosol] -> 8,9-EET [cytosol] + FAD [cytosol] + H2O [cytosol]
   Genes: CYP2B6

442. (No25)
   2.2694e-06 prot_P24903 [extracellular] + pmet_HMR_0947 [cytosol] -> 8,9-EET [cytosol] + FAD [cytosol] + H2O [cytosol]
   Genes: CYP2F1

443. (No26)
   2.2694e-06 prot_Q16696 [extracellular] + pmet_HMR_0947 [cytosol] -> 8,9-EET [cytosol] + FAD [cytosol] + H2O [cytosol]
   Genes: CYP2A13

444. (No27)
   2.2694e-06 prot_P20853 [extracellular] + pmet_HMR_0947 [cytosol] -> 8,9-EET [cytosol] + FAD [cytosol] + H2O [cytosol]
   Genes: CYP2A7

445. (No28)
   1.7147e-05 prot_P11509 [extracellular] + pmet_HMR_0947 [cytosol] -> 8,9-EET [cytosol] + FAD [cytosol] + H2O [cytosol]
   Genes: CYP2A6

446. (arm)
   arachidonate + FADH2 + O2 -> pmet_HMR_0948  (endoplasmic reticulum)
   Genes: CYP3A43 or CYP2D6 or CYP3A5 or CYP2C18 or CYP2E1 or CYP2J2 or CYP19A1 or CYP1B1 or CYP2C9 or CYP2C8 or CYP1A1 or CYP1A2 or CYP4B1 or CYP2U1 or CYP3A4 or CYP3A7 or CYP2C19 or CYP2S1 or CYP4F11 or CYP4Z1 or CYP4F12 or CYP4X1 or CYP4F8 or CYP2B6 or CYP2F1 or CYP2A13 or CYP2A7 or CYP2A6 or ENSG00000272532 or ENSG00000275211 or ENSG00000280905 or CYP3A7-CYP3A51P or ENSG00000282966 or ENSG00000283284

447. (No1)
   2.2694e-06 prot_Q9HB55 [extracellular] + pmet_HMR_0948 [endoplasmic reticulum] -> 8,9-EET [endoplasmic reticulum] + FAD [endoplasmic reticulum] + H2O [endoplasmic reticulum]
   Genes: CYP3A43

448. (No2)
   2.2694e-06 prot_P10635 [extracellular] + pmet_HMR_0948 [endoplasmic reticulum] -> 8,9-EET [endoplasmic reticulum] + FAD [endoplasmic reticulum] + H2O [endoplasmic reticulum]
   Genes: CYP2D6

449. (No3)
   2.2694e-06 prot_P20815 [extracellular] + pmet_HMR_0948 [endoplasmic reticulum] -> 8,9-EET [endoplasmic reticulum] + FAD [endoplasmic reticulum] + H2O [endoplasmic reticulum]
   Genes: CYP3A5

450. (No4)
   2.2694e-06 prot_P33260 [extracellular] + pmet_HMR_0948 [endoplasmic reticulum] -> 8,9-EET [endoplasmic reticulum] + FAD [endoplasmic reticulum] + H2O [endoplasmic reticulum]
   Genes: CYP2C18

451. (No5)
   1.7147e-05 prot_P05181 [extracellular] + pmet_HMR_0948 [endoplasmic reticulum] -> 8,9-EET [endoplasmic reticulum] + FAD [endoplasmic reticulum] + H2O [endoplasmic reticulum]
   Genes: CYP2E1

452. (No6)
   2.2694e-06 prot_P51589 [extracellular] + pmet_HMR_0948 [endoplasmic reticulum] -> 8,9-EET [endoplasmic reticulum] + FAD [endoplasmic reticulum] + H2O [endoplasmic reticulum]
   Genes: CYP2J2

453. (No7)
   5.3163e-06 prot_P11511 [extracellular] + pmet_HMR_0948 [endoplasmic reticulum] -> 8,9-EET [endoplasmic reticulum] + FAD [endoplasmic reticulum] + H2O [endoplasmic reticulum]
   Genes: CYP19A1

454. (No8)
   2.2694e-06 prot_Q16678 [extracellular] + pmet_HMR_0948 [endoplasmic reticulum] -> 8,9-EET [endoplasmic reticulum] + FAD [endoplasmic reticulum] + H2O [endoplasmic reticulum]
   Genes: CYP1B1

455. (No9)
   1.7147e-05 prot_P11712 [extracellular] + pmet_HMR_0948 [endoplasmic reticulum] -> 8,9-EET [endoplasmic reticulum] + FAD [endoplasmic reticulum] + H2O [endoplasmic reticulum]
   Genes: CYP2C9

Subsystem: Arachidonic acid metabolism